Peroxisome - Paenarthrobacter sp. YJN-5
KEGG pathway payj04146
Organism: Paenarthrobacter sp. YJN-5 (Prokaryotes > Bacteria > Actinomycetota > Paenarthrobacter)
The steps and any description are KEGG's general ones. This genome's genes are matched to them by orthology.
Only part of this genome's gene assignments is listed here.
Class: Cellular Processes > Transport and catabolism

Genes
  nudC (HMI59_07120): NAD+ diphosphatase [K03426; EC 3.6.1.22]
